# Butanoate metabolism - Exiguobacterium sp. AT1b
KEGG pathway eat00650
Organism: Exiguobacterium sp. AT1b (Prokaryotes > Bacteria > Bacilli > Exiguobacterium)
Projected from a reference pathway through KEGG orthologs, so not all of it need apply to this organism.
Class: Metabolism > Carbohydrate metabolism

Reactions:
* Acetoacetate <=> (R)-3-Hydroxybutanoate. (R)-3-Hydroxybutanoate + NAD+ <=> Acetoacetate + NADH + H+ (R01361, EC 1.1.1.30). Catalysed by 3-hydroxybutyrate dehydrogenase: EAT1b_0231.
* Succinate semialdehyde => Succinate. Succinate semialdehyde + NAD+ + H2O <=> Succinate + NADH + H+ (R00713, EC 1.2.1.16). Catalysed by succinate-semialdehyde dehydrogenase / glutarate-semialdehyde dehydrogenase: EAT1b_1461.
* Succinate semialdehyde => Succinate. Succinate semialdehyde + NADP+ + H2O <=> Succinate + NADPH + H+ (R00714, EC 1.2.1.16, 1.2.1.79). Catalysed by succinate-semialdehyde dehydrogenase / glutarate-semialdehyde dehydrogenase: EAT1b_1461.
* Succinate <=> Fumarate. Quinone + Succinate <=> Hydroquinone + Fumarate (R02164, EC 1.3.5.1). Catalysed by succinate dehydrogenase flavoprotein subunit: EAT1b_2628; succinate dehydrogenase iron-sulfur subunit: EAT1b_2629; succinate dehydrogenase cytochrome b subunit: EAT1b_2627.
* Pyruvate => Acetyl-CoA. Acetyl-CoA + Formate <=> CoA + Pyruvate (R00212, EC 2.3.1.54). Catalysed by formate C-acetyltransferase: EAT1b_2350.
* Butanal => Butanoyl-CoA. Butanal + CoA + NAD+ <=> Butanoyl-CoA + NADH + H+ (R01172, EC 1.2.1.10). Catalysed by acetaldehyde dehydrogenase / alcohol dehydrogenase: EAT1b_0155.
* Butanoyl-CoA <=> Butanoylphosphate. Butanoyl-CoA + Orthophosphate <=> CoA + Butanoylphosphate (R01174, EC 2.3.1.19). Catalysed by phosphate butyryltransferase: EAT1b_0511.
* Butanoyl-CoA => Crotonoyl-CoA. Butanoyl-CoA + FAD <=> FADH2 + Crotonoyl-CoA (R01175, EC 1.3.8.1). Catalysed by butyryl-CoA dehydrogenase: EAT1b_0815.
* Butanoic acid <=> Butanoylphosphate. ATP + Butanoic acid <=> ADP + Butanoylphosphate (R01688, EC 2.7.2.7). Catalysed by butyrate kinase: EAT1b_0509.
* (S)-3-Hydroxybutanoyl-CoA <=> Acetoacetyl-CoA. (S)-3-Hydroxybutanoyl-CoA + NAD+ <=> Acetoacetyl-CoA + NADH + H+ (R01975, EC 1.1.1.35). Catalysed by 3-hydroxyacyl-CoA dehydrogenase: EAT1b_0817.
